Vitamin B2 metabolism in Escherichia coli O157 H7 str TW14588
Subsystem of AGORA2 Escherichia coli O157 H7 str TW14588, a genome-scale metabolic model of Escherichia coli O157 H7 str TW14588, version 2.01. It holds 14 reactions and 13 genes.

reaction | equation | compartment | EC | gene rule | PMID
3,4-Dihydroxy-2-butanone-4-phosphate synthase | D-ribulose 5-phosphate(2-) => 3,4-dihydroxy-2-butanone 4-phosphate + Formate + H+ | cytosol | 4.1.99.12 | 502346.5.3330_6.peg | -
riboflavin synthase | 4-(1-D-Ribitylamino)-5-aminouracil + 3,4-dihydroxy-2-butanone 4-phosphate => 6,7-Dimethyl-8-(1-D-ribityl)lumazine + 2 H2O + phosphate | cytosol | 2.5.1.9 | 502346.5.744_8.peg | -
riboflavin synthase | 2 6,7-Dimethyl-8-(1-D-ribityl)lumazine => 4-(1-D-Ribitylamino)-5-aminouracil + Riboflavin | cytosol | 2.5.1.9 | 502346.5.5032_10.peg | -
Riboflavin Kinase | ATP + Riboflavin => ADP + FMN + H+ | cytosol | 2.7.1.26 | 502346.5.1240_19_17.peg | -
FMN Adenylyltransferase | ATP + FMN + H+ => FAD + Diphosphate | cytosol | 2.7.7.2 | 502346.5.1240_19_17.peg | -
FMN reductase | FMN + H+ + NADH => Reduced FMN + NAD+ | cytosol | 1.5.1.29 | ESCCO14588_RS25710 | -
diaminohydroxyphosphoribosylaminopryrimidine deaminase (25drapp) | 2,5-Diamino-6-(ribosylamino)-4-(3H)-pyrimidinone 5-phosphate + H2O + H+ => 5-Amino-6-(5-phosphoribosylamino)uracil + Ammonium | cytosol | 3.5.4.26 | 502346.5.745_2_5.peg | -
5-amino-6-(5-phosphoribosylamino)uracil reductase | 5-Amino-6-(5-phosphoribosylamino)uracil + H+ + NADPH => 5-Amino-6-(5-phosphoribitylamino)uracil + NADP+ | cytosol | 1.1.1.193 | 502346.5.745_2_5.peg | -
pyrimidine phosphatase | 5-Amino-6-(5-phosphoribitylamino)uracil + H2O => 4-(1-D-Ribitylamino)-5-aminouracil + phosphate | cytosol | 3.1.3.- | - | -
Ferroxidase | 4 Fe2+ + 4 H+ + O2 => 4 Fe3+ + 2 H2O | cytosol | 1.16.3.1 | ESCCO14588_RS24990 | -
GTP cyclohydrolase II | GTP + 3 H2O => 2,5-Diamino-6-hydroxy-4-(5-phosphoribosylamino)-pyrimidine + Formate + 2 H+ + Diphosphate | cytosol | 3.5.4.25 | 502346.5.5528.peg | -
diaminohydroxyphosphoribosylaminopyrimidine deaminase | 2,5-Diamino-6-hydroxy-4-(5-phosphoribosylamino)-pyrimidine + H2O + H+ => 5-Amino-6-(5-phosphoribosylamino)uracil + Ammonium | cytosol | 3.5.4.26 | ESCCO14588_RS22910 and ESCCO14588_RS22910 | -
GTP diphosphokinase | ATP + GTP => AMP + Guanosine 3-diphosphate 5-triphosphate + H+ | cytosol | 2.7.6.5 | ESCCO14588_RS12080 or ESCCO14588_RS16535 | -
5-Nucleotidase (dTMP) | H2O + NMN => phosphate + N-Ribosylnicotinamide | cytosol | 3.1.3.35, 3.1.3.5, 3.1.3.89 | ESCCO14588_RS23240 or ESCCO14588_RS18825 | -